36834.0 (lanl/friendlyNets): Galactose metabolism
Organism: Clostridium celatum
9 reactions and 11 genes.
The model file names no subsystems; reactions are grouped by the subsystem or pathway that their identifiers have in BiGG, VMH, KEGG or MetaCyc, so a group may be only a fragment of its pathway.

reaction | equation | compartment | EC | gene rule | PMID
ATP:D-tagatose-6-phosphate 1-phosphotransferase | D-Tagatose 6-phosphate + ATP => D-Tagatose 1,6-biphosphate + ADP + H+ | cytosol | 2.7.1.11, 2.7.1.144, 2.7.1.56 | MCE9656092.1 or MCE9654304.1 | -
D-tagatose 1,6-bisphosphate D-glyceraldehyde-3-phosphate-lyase (glycerone-phosphate-forming) | D-Tagatose 1,6-biphosphate <=> Glycerone-phosphate + Glyceraldehyde3-phosphate | cytosol | 4.1.2.40 | MCE9655302.1 | -
UDPglucose 4-epimerase | UDP-glucose <=> UDP-galactose | cytosol | 5.1.3.2 | MCE9656218.1 | -
UDPglucose:alpha-D-galactose-1-phosphate uridylyltransferase | UDP-glucose + D-Galactose 1-phosphate <=> UDP-galactose + Glucose-1-phosphate | cytosol | 2.7.7.12 | MCE9655342.1 | -
sucrose glucohydrolase | Sucrose + H2O => D-Glucose + D-Fructose | cytosol | 3.2.1.10, 3.2.1.20, 3.2.1.48 | MCE9654117.1 or MCE9656054.1 | -
Protein-N(pai)-phosphohistidine:sugar N(pai)-phosphotransferase | Dulcose + Protein N-pros-phosphohistidine <=> Protein histidine + Galactitol 1-phosphate | cytosol | 2.7.1.69 | MCE9654920.1 | -
N-Acetyl-D-galactosamine 6-phosphate amidohydrolase | N-Acetyl-D-galactosamine 6-phosphate + H2O <=> D-Galactosamine 6-phosphate + Acetate | cytosol | 3.5.1.25 | MCE9654572.1 or MCE9655304.1 | -
ATP:D-galactose 1-phosphotransferase | ATP + Galactose => ADP + H+ + D-Galactose 1-phosphate | cytosol | 2.7.1.6 | MCE9655341.1 | -
UTP:alpha-D-galactose-1-phosphate uridylyltransferase | D-Galactose 1-phosphate + UTP => PPi + UDP-galactose | cytosol | 2.7.7.10 | MCE9655342.1 | -

Genes: MCE9656092.1, MCE9654304.1, MCE9656218.1, MCE9655302.1, MCE9654117.1, MCE9656054.1, MCE9654920.1, MCE9655342.1, MCE9654572.1, MCE9655304.1, MCE9655341.1